A KEGG organism pathway
Organism: Brachybacterium faecium (Prokaryotes > Bacteria > Actinomycetota > Brachybacterium)
The steps and any description are KEGG's general ones. This genome's genes are matched to them by orthology.

Reaction sequence 1:
(1) beta-D-Glucose 6-phosphate => D-Glucono-1,5-lactone 6-phosphate. beta-D-Glucose 6-phosphate + NADP+ <=> D-Glucono-1,5-lactone 6-phosphate + NADPH + H+ (R02736, EC 1.1.1.363, 1.1.1.49). Catalysed by glucose-6-phosphate 1-dehydrogenase: Bfae_15250. Alternatively: beta-D-Glucose 6-phosphate + NAD+ <=> D-Glucono-1,5-lactone 6-phosphate + NADH + H+ (R10907, EC 1.1.1.363, 1.1.1.388). Catalysed by glucose-6-phosphate 1-dehydrogenase: Bfae_15250; NAD+ dependent glucose-6-phosphate dehydrogenase: Bfae_19740.
(2) D-Glucono-1,5-lactone 6-phosphate => 6-Phospho-D-gluconate. D-Glucono-1,5-lactone 6-phosphate + H2O <=> 6-Phospho-D-gluconate (R02035, EC 3.1.1.31). Catalysed by 6-phosphogluconolactonase: Bfae_24050.
(3) 6-Phospho-D-gluconate => D-Ribulose 5-phosphate. 6-Phospho-D-gluconate + NADP+ <=> D-Ribulose 5-phosphate + CO2 + NADPH + H+ (R01528, EC 1.1.1.44). Catalysed by 6-phosphogluconate dehydrogenase: Bfae_07950. Alternatively: 6-Phospho-D-gluconate + NAD+ <=> D-Ribulose 5-phosphate + CO2 + NADH + H+ (R10221, EC 1.1.1.343). Catalysed by 6-phosphogluconate dehydrogenase: Bfae_07950.
(4) D-Ribulose 5-phosphate <=> D-Xylulose 5-phosphate (R01529, EC 5.1.3.1). Catalysed by ribulose-phosphate 3-epimerase: Bfae_16110.
(5) From the product of step 3: D-Ribulose 5-phosphate <=> D-Ribose 5-phosphate. D-Ribose 5-phosphate <=> D-Ribulose 5-phosphate (R01056, EC 5.3.1.6). Catalysed by ribose 5-phosphate isomerase B: Bfae_00530, Bfae_11660, Bfae_29800.
(6) D-Ribose 5-phosphate + D-Xylulose 5-phosphate <=> Sedoheptulose 7-phosphate + D-Glyceraldehyde 3-phosphate. Sedoheptulose 7-phosphate + D-Glyceraldehyde 3-phosphate <=> D-Ribose 5-phosphate + D-Xylulose 5-phosphate (R01641, EC 2.2.1.1). Catalysed by transketolase: Bfae_15270, Bfae_17580.
(7) Sedoheptulose 7-phosphate + D-Glyceraldehyde 3-phosphate <=> D-Erythrose 4-phosphate + D-Fructose 6-phosphate (R08575, EC 2.2.1.2). Catalysed by transaldolase: Bfae_15260.
(8) D-Erythrose 4-phosphate + D-Xylulose 5-phosphate <=> D-Fructose 6-phosphate + D-Glyceraldehyde 3-phosphate. D-Fructose 6-phosphate + D-Glyceraldehyde 3-phosphate <=> D-Erythrose 4-phosphate + D-Xylulose 5-phosphate (R01067, EC 2.2.1.1). Catalysed by transketolase: Bfae_15270, Bfae_17580.
(9) D-Fructose 6-phosphate <=> alpha-D-Glucose 6-phosphate. alpha-D-Glucose 6-phosphate <=> D-Fructose 6-phosphate (R13199, EC 5.3.1.9). Catalysed by glucose-6-phosphate isomerase: Bfae_11040.
(10) alpha-D-Glucose 6-phosphate <=> beta-D-Glucose 6-phosphate (R02739, EC 5.3.1.9). Catalysed by glucose-6-phosphate isomerase: Bfae_11040.

Reaction sequence 2:
(1) alpha-D-Glucose => alpha-D-Glucose 6-phosphate. ATP + alpha-D-Glucose <=> ADP + alpha-D-Glucose 6-phosphate (R01786, EC 2.7.1.2). Catalysed by glucokinase: Bfae_08320, Bfae_14240. Alternatively: Polyphosphate + alpha-D-Glucose <=> Polyphosphate + alpha-D-Glucose 6-phosphate (R02189, EC 2.7.1.63). Catalysed by polyphosphate glucokinase: Bfae_16630.
(2) alpha-D-Glucose 6-phosphate <=> D-Fructose 6-phosphate. Reaction R13199 (Bfae_11040), as in step 9 of reaction sequence 1.
(3) D-Fructose 6-phosphate => D-Fructose 1,6-bisphosphate. ATP + D-Fructose 6-phosphate <=> ADP + D-Fructose 1,6-bisphosphate (R00756, EC 2.7.1.11). Catalysed by ATP-dependent phosphofructokinase / diphosphate-dependent phosphofructokinase: Bfae_11020.
(4) D-Fructose 1,6-bisphosphate <=> Glycerone phosphate + D-Glyceraldehyde 3-phosphate (R01068, EC 4.1.2.13). Catalysed by fructose-bisphosphate aldolase, class II: Bfae_25740.
(5) Glycerone phosphate <=> D-Glyceraldehyde 3-phosphate. D-Glyceraldehyde 3-phosphate <=> Glycerone phosphate (R01015, EC 5.3.1.1). Catalysed by triosephosphate isomerase (TIM): Bfae_15220.
(6) D-Glyceraldehyde 3-phosphate <=> 3-Phospho-D-glyceroyl phosphate. D-Glyceraldehyde 3-phosphate + Orthophosphate + NAD+ <=> 3-Phospho-D-glyceroyl phosphate + NADH + H+ (R01061, EC 1.2.1.12). Catalysed by glyceraldehyde 3-phosphate dehydrogenase (phosphorylating): Bfae_15200.
(7) 3-Phospho-D-glyceroyl phosphate <=> 3-Phospho-D-glycerate. ATP + 3-Phospho-D-glycerate <=> ADP + 3-Phospho-D-glyceroyl phosphate (R01512, EC 2.7.2.3). Catalysed by phosphoglycerate kinase: Bfae_15210.
(8) 3-Phospho-D-glycerate <=> 2-Phospho-D-glycerate. 2-Phospho-D-glycerate <=> 3-Phospho-D-glycerate (R01518, EC 5.4.2.11). Catalysed by 2,3-bisphosphoglycerate-dependent phosphoglycerate mutase: Bfae_08870.
(9) 2-Phospho-D-glycerate <=> Phosphoenolpyruvate. 2-Phospho-D-glycerate <=> Phosphoenolpyruvate + H2O (R00658, EC 4.2.1.11). Catalysed by enolase 1/2/3: Bfae_13450.
(10) Phosphoenolpyruvate => Pyruvate. ATP + Pyruvate <=> ADP + Phosphoenolpyruvate (R00200, EC 2.7.1.40). Catalysed by pyruvate kinase: Bfae_14930.

Reaction sequence 3:
(1) Acetyl-CoA + Oxaloacetate <=> Citrate. Citrate + CoA <=> Acetyl-CoA + H2O + Oxaloacetate (R00351, EC 2.3.3.1, 2.3.3.5). Catalysed by citrate synthase: Bfae_11150; 2-methylcitrate synthase: Bfae_12020.
(2) Citrate => Isocitrate. Citrate <=> cis-Aconitate + H2O (R01325, EC 4.2.1.3). Catalysed by aconitate hydratase: Bfae_05770, Bfae_14540. Then: Isocitrate <=> cis-Aconitate + H2O (R01900, EC 4.2.1.3). Catalysed by aconitate hydratase: Bfae_05770, Bfae_14540. Alternatively: Citrate <=> Isocitrate (R01324, EC 4.2.1.3). Catalysed by aconitate hydratase: Bfae_05770, Bfae_14540.
(3) Isocitrate => 2-Oxoglutarate. Isocitrate + NADP+ <=> Oxalosuccinate + NADPH + H+ (R01899, EC 1.1.1.42). Catalysed by isocitrate dehydrogenase: Bfae_22050. Then: Oxalosuccinate <=> 2-Oxoglutarate + CO2 (R00268, EC 1.1.1.42). Catalysed by isocitrate dehydrogenase: Bfae_22050. Alternatively: Isocitrate + NADP+ <=> 2-Oxoglutarate + CO2 + NADPH + H+ (R00267, EC 1.1.1.42). Catalysed by isocitrate dehydrogenase: Bfae_22050.
(4) 2-Oxoglutarate + Enzyme N6-(lipoyl)lysine => [Dihydrolipoyllysine-residue succinyltransferase] S-succinyldihydrolipoyllysine. 2-Oxoglutarate + Thiamin diphosphate <=> 3-Carboxy-1-hydroxypropyl-ThPP + CO2 (R00621, EC 1.2.4.2). Catalysed by multifunctional 2-oxoglutarate metabolism enzyme: Bfae_19420. Then: 3-Carboxy-1-hydroxypropyl-ThPP + Enzyme N6-(lipoyl)lysine <=> [Dihydrolipoyllysine-residue succinyltransferase] S-succinyldihydrolipoyllysine + Thiamin diphosphate (R03316, EC 1.2.4.2). Catalysed by multifunctional 2-oxoglutarate metabolism enzyme: Bfae_19420. Alternatively: 2-Oxoglutarate + Enzyme N6-(lipoyl)lysine <=> [Dihydrolipoyllysine-residue succinyltransferase] S-succinyldihydrolipoyllysine + CO2 (R01700, EC 1.2.4.2). Catalysed by multifunctional 2-oxoglutarate metabolism enzyme: Bfae_19420.
(5) [Dihydrolipoyllysine-residue succinyltransferase] S-succinyldihydrolipoyllysine => Succinyl-CoA + Enzyme N6-(dihydrolipoyl)lysine. Succinyl-CoA + Enzyme N6-(dihydrolipoyl)lysine <=> CoA + [Dihydrolipoyllysine-residue succinyltransferase] S-succinyldihydrolipoyllysine (R02570, EC 2.3.1.61). Catalysed by multifunctional 2-oxoglutarate metabolism enzyme: Bfae_19420.
(6) Enzyme N6-(dihydrolipoyl)lysine => Enzyme N6-(lipoyl)lysine. Enzyme N6-(dihydrolipoyl)lysine + NAD+ <=> Enzyme N6-(lipoyl)lysine + NADH + H+ (R07618, EC 1.8.1.4). Catalysed by dihydrolipoyl dehydrogenase: Bfae_16430.
(7) Succinyl-CoA <=> Succinate. ATP + Succinate + CoA <=> ADP + Orthophosphate + Succinyl-CoA (R00405, EC 6.2.1.5). Catalysed by succinyl-CoA synthetase alpha subunit: Bfae_09100; succinyl-CoA synthetase beta subunit: Bfae_09090.
(8) Succinate <=> Fumarate. Quinone + Succinate <=> Hydroquinone + Fumarate (R02164, EC 1.3.5.1). Catalysed by succinate dehydrogenase flavoprotein subunit: Bfae_21330; succinate dehydrogenase iron-sulfur subunit: Bfae_21340; succinate dehydrogenase cytochrome b subunit: Bfae_21310; succinate dehydrogenase membrane anchor subunit: Bfae_21320.
(9) Fumarate <=> (S)-Malate. (S)-Malate <=> Fumarate + H2O (R01082, EC 4.2.1.2). Catalysed by fumarate hydratase, class II: Bfae_23010.
(10) (S)-Malate => Oxaloacetate. (S)-Malate + Quinone <=> Oxaloacetate + Hydroquinone (R00361, EC 1.1.5.4). Catalysed by malate dehydrogenase (quinone): Bfae_12960.

Reaction sequence 4:
(1) Glycine + Lipoylprotein <=> [Protein]-S8-aminomethyldihydrolipoyllysine + CO2 (R03425, EC 1.4.4.2). Catalysed by glycine cleavage system P protein (glycine dehydrogenase): Bfae_12400.
(2) [Protein]-S8-aminomethyldihydrolipoyllysine + Tetrahydrofolate <=> Dihydrolipoylprotein + 5,10-Methylenetetrahydrofolate + Ammonia (R04125, EC 2.1.2.10). Catalysed by glycine cleavage system T protein (aminomethyltransferase): Bfae_12380.
(3) Dihydrolipoylprotein => Lipoylprotein. Dihydrolipoylprotein + NAD+ <=> Lipoylprotein + NADH + H+ (R03815, EC 1.8.1.4). Catalysed by dihydrolipoyl dehydrogenase: Bfae_16430.
(4) From the substrate of step 2: Glycine + Tetrahydrofolate => Ammonia + 5,10-Methylenetetrahydrofolate. Glycine + Tetrahydrofolate + NAD+ <=> 5,10-Methylenetetrahydrofolate + Ammonia + CO2 + NADH + H+ (R01221, EC 1.4.1.27). Catalysed by glycine cleavage system P protein (glycine dehydrogenase): Bfae_12400; dihydrolipoyl dehydrogenase: Bfae_16430; glycine cleavage system T protein (aminomethyltransferase): Bfae_12380; glycine cleavage system H protein: Bfae_12390.

Reaction sequence 5:
(1) 3-Phospho-D-glycerate => 3-Phosphonooxypyruvate. 3-Phospho-D-glycerate + NAD+ <=> 3-Phosphonooxypyruvate + NADH + H+ (R01513, EC 1.1.1.95). Catalysed by D-3-phosphoglycerate dehydrogenase / 2-oxoglutarate reductase: Bfae_18780.
(2) 3-Phosphonooxypyruvate => O-Phospho-L-serine. O-Phospho-L-serine + 2-Oxoglutarate <=> 3-Phosphonooxypyruvate + L-Glutamate (R04173, EC 2.6.1.52). Catalysed by phosphoserine aminotransferase: Bfae_13530.
(3) O-Phospho-L-serine => L-Serine. O-Phospho-L-serine + H2O <=> L-Serine + Orthophosphate (R00582, EC 3.1.3.3). Catalysed by phosphoserine phosphatase: Bfae_15880.

Reaction sequence 6:
(1) L-Serine => O-Acetyl-L-serine. L-Serine + Acetyl-CoA <=> O-Acetyl-L-serine + CoA (R00586, EC 2.3.1.30). Catalysed by serine O-acetyltransferase: Bfae_12330.
(2) O-Acetyl-L-serine + Hydrogen sulfide => L-Cysteine. O-Acetyl-L-serine + Hydrogen sulfide <=> L-Cysteine + Acetate (R00897, EC 2.5.1.47). Catalysed by cysteine synthase: Bfae_09710, Bfae_12320, Bfae_30230.

Reaction sequence 7:
(1) Acetyl-CoA <=> Acetyl phosphate. Acetyl-CoA + Orthophosphate <=> CoA + Acetyl phosphate (R00230, EC 2.3.1.8). Catalysed by phosphate acetyltransferase: Bfae_08770.
(2) Acetyl phosphate <=> Acetate. ATP + Acetate <=> ADP + Acetyl phosphate (R00315, EC 2.7.2.1). Catalysed by acetate kinase: Bfae_08760.

Reaction sequence 8 (genes listed for only part of it):
(1) CO2 + D-Ribulose 1,5-bisphosphate => 3-Phospho-D-glycerate. Reaction R00024. No gene is listed for this step.
(2) 3-Phospho-D-glycerate <=> 3-Phospho-D-glyceroyl phosphate. Reaction R01512 (Bfae_15210), as in step 7 of reaction sequence 2.
(3) 3-Phospho-D-glyceroyl phosphate <=> D-Glyceraldehyde 3-phosphate. Reaction R01061 (Bfae_15200), as in step 6 of reaction sequence 2.
(4) D-Glyceraldehyde 3-phosphate <=> Glycerone phosphate. Reaction R01015 (Bfae_15220), as in step 5 of reaction sequence 2.
(5) D-Glyceraldehyde 3-phosphate + Glycerone phosphate <=> D-Fructose 1,6-bisphosphate. Reaction R01068 (Bfae_25740), as in step 4 of reaction sequence 2.
(6) D-Fructose 1,6-bisphosphate => D-Fructose 6-phosphate. D-Fructose 1,6-bisphosphate + H2O <=> D-Fructose 6-phosphate + Orthophosphate (R00762, EC 3.1.3.11). Catalysed by fructose-1,6-bisphosphatase II: Bfae_01960.
(7) D-Fructose 6-phosphate + D-Glyceraldehyde 3-phosphate <=> D-Erythrose 4-phosphate + D-Xylulose 5-phosphate. Reaction R01067 (Bfae_15270, Bfae_17580), as in step 8 of reaction sequence 1.
(8) D-Erythrose 4-phosphate + Glycerone phosphate => Sedoheptulose 1,7-bisphosphate. Sedoheptulose 1,7-bisphosphate <=> Glycerone phosphate + D-Erythrose 4-phosphate (R01829, EC 4.1.2.13). Catalysed by fructose-bisphosphate aldolase, class II: Bfae_25740.
(9) From the product of step 7: D-Erythrose 4-phosphate + D-Fructose 6-phosphate <=> Sedoheptulose 7-phosphate + D-Glyceraldehyde 3-phosphate. Reaction R08575 (Bfae_15260), as in step 7 of reaction sequence 1.
(10) From the product of step 8: Sedoheptulose 1,7-bisphosphate => Sedoheptulose 7-phosphate. Reaction R01845. No gene is listed for this step.
(11) Sedoheptulose 7-phosphate + D-Glyceraldehyde 3-phosphate <=> D-Ribose 5-phosphate + D-Xylulose 5-phosphate. Reaction R01641 (Bfae_15270, Bfae_17580), as in step 6 of reaction sequence 1.
(12) D-Ribose 5-phosphate <=> D-Ribulose 5-phosphate. Reaction R01056 (Bfae_00530, Bfae_11660, Bfae_29800), as in step 5 of reaction sequence 1.
(13) From the product of step 11: D-Xylulose 5-phosphate <=> D-Ribulose 5-phosphate. Reaction R01529 (Bfae_16110), as in step 4 of reaction sequence 1.
(14) D-Ribulose 5-phosphate => D-Ribulose 1,5-bisphosphate. Reaction R01523. No gene is listed for this step.

Reaction sequence 9 (genes listed for only part of it):
(1) D-Gluconic acid => 2-Dehydro-3-deoxy-D-gluconate. Reaction R01538. No gene is listed for this step.
(2) 2-Dehydro-3-deoxy-D-gluconate => 2-Dehydro-3-deoxy-6-phospho-D-gluconate. ATP + 2-Dehydro-3-deoxy-D-gluconate <=> ADP + 2-Dehydro-3-deoxy-6-phospho-D-gluconate (R01541, EC 2.7.1.45). Catalysed by 2-dehydro-3-deoxygluconokinase: Bfae_01440.
(3) 2-Dehydro-3-deoxy-6-phospho-D-gluconate <=> D-Glyceraldehyde 3-phosphate + Pyruvate (R05605, EC 4.1.2.14). Catalysed by 2-dehydro-3-deoxyphosphogluconate aldolase / (4S)-4-hydroxy-2-oxoglutarate aldolase: Bfae_01450.
(4) D-Glyceraldehyde 3-phosphate <=> 3-Phospho-D-glyceroyl phosphate. Reaction R01061 (Bfae_15200), as in step 6 of reaction sequence 2.
(5) 3-Phospho-D-glyceroyl phosphate <=> 3-Phospho-D-glycerate. Reaction R01512 (Bfae_15210), as in step 7 of reaction sequence 2.

Further reactions:
  Acetyl-CoA => Malonyl-CoA. ATP + Acetyl-CoA + HCO3- <=> ADP + Orthophosphate + Malonyl-CoA (R00742, EC 6.4.1.2). Catalysed by acetyl-CoA/propionyl-CoA/long-chain acyl-CoA carboxylase, biotin carboxylase, biotin carboxyl carrier protein: Bfae_21160.
  Propanoyl-CoA => (S)-Methylmalonyl-CoA. ATP + Propanoyl-CoA + HCO3- <=> ADP + Orthophosphate + (S)-Methylmalonyl-CoA (R01859, EC 6.4.1.3). Catalysed by propionyl-CoA carboxylase beta subunit: Bfae_21120; acetyl-CoA/propionyl-CoA/long-chain acyl-CoA carboxylase, biotin carboxylase, biotin carboxyl carrier protein: Bfae_21160.
  Crotonoyl-CoA <=> (S)-3-Hydroxybutanoyl-CoA. (S)-3-Hydroxybutanoyl-CoA <=> Crotonoyl-CoA + H2O (R03026, EC 4.2.1.150). Catalysed by short-chain-enoyl-CoA hydratase: Bfae_04650.
  Acetoacetyl-CoA <=> Acetyl-CoA. 2 Acetyl-CoA <=> CoA + Acetoacetyl-CoA (R00238, EC 2.3.1.9). Catalysed by acetyl-CoA C-acetyltransferase: Bfae_23480, Bfae_30280, Bfae_31290.
  Phosphoenolpyruvate => Oxaloacetate. Orthophosphate + Oxaloacetate <=> H2O + Phosphoenolpyruvate + CO2 (R00345, EC 4.1.1.31). Catalysed by phosphoenolpyruvate carboxylase: Bfae_07300.
  Hydrogen peroxide => Oxygen. 2 Hydrogen peroxide <=> Oxygen + 2 H2O (R00009, EC 1.11.1.6). Catalysed by catalase: Bfae_24970, Bfae_31810.
  Glycine => L-Serine. 5,10-Methylenetetrahydrofolate + Glycine + H2O <=> Tetrahydrofolate + L-Serine (R00945, EC 2.1.2.1). Catalysed by glycine hydroxymethyltransferase: Bfae_21370.
  (S)-Malate <=> Pyruvate. (S)-Malate + NAD+ <=> Pyruvate + CO2 + NADH + H+ (R00214, EC 1.1.1.38). Catalysed by malate dehydrogenase (oxaloacetate-decarboxylating): Bfae_08210, Bfae_20210.
  Acetate => Acetyl-CoA. ATP + Acetate + CoA <=> AMP + Diphosphate + Acetyl-CoA (R00235, EC 6.2.1.1). Catalysed by acetyl-CoA synthetase: Bfae_12630.
  Formate + Tetrahydrofolate => 10-Formyltetrahydrofolate. Tetrahydrofolate + Formate + ATP <=> ADP + Orthophosphate + 10-Formyltetrahydrofolate (R00943, EC 6.3.4.3). Catalysed by formate--tetrahydrofolate ligase: Bfae_25140.
  10-Formyltetrahydrofolate => 5,10-Methenyltetrahydrofolate. 5,10-Methenyltetrahydrofolate + H2O <=> 10-Formyltetrahydrofolate + H+ (R01655, EC 3.5.4.9). Catalysed by methylenetetrahydrofolate dehydrogenase (NADP+) / methenyltetrahydrofolate cyclohydrolase: Bfae_21360.
  5,10-Methenyltetrahydrofolate => 5,10-Methylenetetrahydrofolate. 5,10-Methylenetetrahydrofolate + NADP+ <=> 5,10-Methenyltetrahydrofolate + NADPH (R01220, EC 1.5.1.5). Catalysed by methylenetetrahydrofolate dehydrogenase (NADP+) / methenyltetrahydrofolate cyclohydrolase: Bfae_21360.
  5,10-Methylenetetrahydrofolate => 5-Methyltetrahydrofolate. 5-Methyltetrahydrofolate + NAD+ <=> 5,10-Methylenetetrahydrofolate + NADH + H+ (R07168, EC 1.5.1.54). Catalysed by methylenetetrahydrofolate reductase (NADH): Bfae_02690, Bfae_19720.
  Propanoyl-CoA => Propenoyl-CoA. Propanoyl-CoA + Oxygen <=> Propenoyl-CoA + Hydrogen peroxide (R12356, EC 1.3.3.6). Catalysed by acyl-CoA oxidase: Bfae_23500.
  Glycerone => Glycerone phosphate. ATP + Glycerone <=> ADP + Glycerone phosphate (R01011, EC 2.7.1.29). Catalysed by triose/dihydroxyacetone kinase / FAD-AMP lyase (cyclizing): Bfae_29810.
  D-Ribose 5-phosphate <=> 5-Phospho-alpha-D-ribose 1-diphosphate. ATP + D-Ribose 5-phosphate <=> AMP + 5-Phospho-alpha-D-ribose 1-diphosphate (R01049, EC 2.7.6.1). Catalysed by ribose-phosphate pyrophosphokinase: Bfae_13390.
  2-Methylcitrate => (Z)-But-2-ene-1,2,3-tricarboxylate. 2-Methylcitrate <=> (Z)-But-2-ene-1,2,3-tricarboxylate + H2O (R04424, EC 4.2.1.79). Catalysed by 2-methylcitrate dehydratase: Bfae_12040.
  (S)-Malate <=> Acetyl-CoA + Glyoxylate. (S)-Malate + CoA <=> Acetyl-CoA + H2O + Glyoxylate (R00472, EC 2.3.3.9). Catalysed by malate synthase: Bfae_08200.
  Pyruvate => Acetyl-CoA. Pyruvate + CoA + NAD+ <=> Acetyl-CoA + CO2 + NADH + H+ (R00209, EC 1.2.1.104). Catalysed by pyruvate dehydrogenase E1 component: Bfae_08230, Bfae_16730; dihydrolipoyl dehydrogenase: Bfae_16430; pyruvate dehydrogenase E2 component (dihydrolipoyllysine-residue acetyltransferase): Bfae_16440.
  Butanoyl-CoA => Crotonoyl-CoA. Butanoyl-CoA + FAD <=> FADH2 + Crotonoyl-CoA (R01175, EC 1.3.3.6). Catalysed by acyl-CoA oxidase: Bfae_23500.
  (S)-3-Hydroxybutanoyl-CoA <=> Acetoacetyl-CoA. (S)-3-Hydroxybutanoyl-CoA + NADP+ <=> Acetoacetyl-CoA + NADPH + H+ (R01976, EC 1.1.1.157). Catalysed by 3-hydroxybutyryl-CoA dehydrogenase: Bfae_00580.
  2-Oxoglutarate => Succinyl-CoA. 2-Oxoglutarate + CoA + NAD+ <=> Succinyl-CoA + CO2 + NADH + H+ (R08549, EC 1.2.1.105). Catalysed by dihydrolipoyl dehydrogenase: Bfae_16430; multifunctional 2-oxoglutarate metabolism enzyme: Bfae_19420.
  alpha-D-Glucose 6-phosphate <=> beta-D-Fructose 6-phosphate (R02740, EC 5.3.1.9). Catalysed by glucose-6-phosphate isomerase: Bfae_11040.
  L-Serine => Ammonia + Pyruvate. L-Serine <=> Pyruvate + Ammonia (R00220, EC 4.3.1.17, 4.3.1.19). Catalysed by L-serine dehydratase: Bfae_12590; threonine dehydratase: Bfae_09210.
  Formate => CO2. Formate + NAD+ <=> H+ + CO2 + NADH (R00519, EC 1.17.1.9). Catalysed by formate dehydrogenase major subunit: Bfae_09590, Bfae_09600; formate dehydrogenase iron-sulfur subunit: Bfae_09610.
  D-Gluconic acid => 6-Phospho-D-gluconate. ATP + D-Gluconic acid <=> ADP + 6-Phospho-D-gluconate (R01737, EC 2.7.1.12). Catalysed by gluconokinase: Bfae_31020.
  Formamide => Formate + Ammonia. Formamide + H2O <=> Formate + Ammonia (R00524, EC 3.5.1.49). Catalysed by formamidase: Bfae_12120.

Other genes on the map:
  Bfae_12030: methylisocitrate lyase [K03417; EC 4.1.3.30]

This pathway is Carbon metabolism - Brachybacterium faecium.
KEGG pathway bfa01200
Class: Pathway map

Modules complete in this genome:
  Serine biosynthesis, glycerate-3P => serine (M00020)
  Cysteine biosynthesis, serine => cysteine (M00021)
  Citrate cycle, first carbon oxidation, oxaloacetate => 2-oxoglutarate (M00010)
  Citrate cycle, second carbon oxidation, 2-oxoglutarate => oxaloacetate (M00011)
  Glycolysis, core module involving three-carbon compounds (M00002)
  Pentose phosphate pathway (Pentose phosphate cycle) (M00004)
  PRPP biosynthesis, ribose-5P => PRPP (M00005)
  Pentose phosphate pathway, oxidative phase, glucose-6P => ribulose-5P (M00006)
  Glycolysis (Embden-Meyerhof pathway), glucose => pyruvate (M00001)
  Pentose phosphate pathway, non-oxidative phase, fructose-6P => ribose-5P (M00007)
  Citrate cycle (TCA cycle, Krebs cycle) (M00009)
  Glycine cleavage system (M00621)
  Phosphate acetyltransferase-acetate kinase pathway, acetyl-CoA => acetate (M00579)
  Pyruvate oxidation, pyruvate => acetyl-CoA (M00307)
  Methylcitrate cycle (M00982)
